Pathway: Carbon metabolism - Pseudomonas anuradhapurensis
KEGG pathway panh01200
Organism: Pseudomonas anuradhapurensis (Prokaryotes > Bacteria > other Gammaproteobacteria > Pseudomonas)
Derived from the reference map by orthology, which does not show that the pathway is active here.
Class: Pathway map

Carbon metabolism is the most basic aspect of life. This map presents an overall view of central carbon metabolism, where the number of carbons is shown for each compound denoted by a circle, excluding a cofactor (CoA, CoM, THF, or THMPT) that is replaced by an asterisk. The map contains carbon utilization pathways of glycolysis (map00010), pentose phosphate pathway (map00030), and citrate cycle (map00020), and six known carbon fixation pathways (map00710 and map00720) as well as some pathways of methane metabolism (map00680). The six carbon fixation pathways are: (1) reductive pentose phosphate cycle (Calvin cycle) in plants and cyanobacteria that perform oxygenic photosynthesis, (2) reductive citrate cycle in photosynthetic green sulfur bacteria and some chemolithoautotrophs, (3) 3-hydroxypropionate bi-cycle in photosynthetic green nonsulfur bacteria, two variants of 4-hydroxybutyrate pathways in Crenarchaeota called (4) hydroxypropionate-hydroxybutyrate cycle and (5) dicarboxylate-hydroxybutyrate cycle, and (6) reductive acetyl-CoA pathway in methanogenic bacteria.

## Pentose phosphate pathway (Pentose phosphate cycle) (module M00004, complete in this genome)
Step 1: beta-D-Glucose 6-phosphate => D-Glucono-1,5-lactone 6-phosphate. beta-D-Glucose 6-phosphate + NADP+ <=> D-Glucono-1,5-lactone 6-phosphate + NADPH + H+ (R02736, EC 1.1.1.363, 1.1.1.49). Catalysed by glucose-6-phosphate 1-dehydrogenase: zwf (HU763_005140), zwf (HU763_015550), zwf (HU763_024340). Alternatively: beta-D-Glucose 6-phosphate + NAD+ <=> D-Glucono-1,5-lactone 6-phosphate + NADH + H+ (R10907, EC 1.1.1.363). Catalysed by glucose-6-phosphate 1-dehydrogenase: zwf.
Step 2: D-Glucono-1,5-lactone 6-phosphate => 6-Phospho-D-gluconate. D-Glucono-1,5-lactone 6-phosphate + H2O <=> 6-Phospho-D-gluconate (R02035, EC 3.1.1.31). Catalysed by 6-phosphogluconolactonase: pgl (HU763_005145).
Step 3: 6-Phospho-D-gluconate => D-Ribulose 5-phosphate. 6-Phospho-D-gluconate + NADP+ <=> D-Ribulose 5-phosphate + CO2 + NADPH + H+ (R01528, EC 1.1.1.44). Catalysed by 6-phosphogluconate dehydrogenase: gnd (HU763_015555). Alternatively: 6-Phospho-D-gluconate + NAD+ <=> D-Ribulose 5-phosphate + CO2 + NADH + H+ (R10221, EC 1.1.1.343). Catalysed by 6-phosphogluconate dehydrogenase: gnd.
Step 4: D-Ribulose 5-phosphate <=> D-Xylulose 5-phosphate (R01529, EC 5.1.3.1). Catalysed by ribulose-phosphate 3-epimerase: rpe (HU763_002015).
Step 5: From the product of step 3: D-Ribulose 5-phosphate <=> D-Ribose 5-phosphate. D-Ribose 5-phosphate <=> D-Ribulose 5-phosphate (R01056, EC 5.3.1.6). Catalysed by ribose 5-phosphate isomerase A: rpiA (HU763_023295).
Step 6: D-Ribose 5-phosphate + D-Xylulose 5-phosphate <=> Sedoheptulose 7-phosphate + D-Glyceraldehyde 3-phosphate. Sedoheptulose 7-phosphate + D-Glyceraldehyde 3-phosphate <=> D-Ribose 5-phosphate + D-Xylulose 5-phosphate (R01641, EC 2.2.1.1). Catalysed by transketolase: HU763_015705, HU763_015710, tkt (HU763_022250).
Step 7: Sedoheptulose 7-phosphate + D-Glyceraldehyde 3-phosphate <=> D-Erythrose 4-phosphate + D-Fructose 6-phosphate (R08575, EC 2.2.1.2). Catalysed by transaldolase: tal (HU763_008825).
Step 8: D-Erythrose 4-phosphate + D-Xylulose 5-phosphate <=> D-Fructose 6-phosphate + D-Glyceraldehyde 3-phosphate. D-Fructose 6-phosphate + D-Glyceraldehyde 3-phosphate <=> D-Erythrose 4-phosphate + D-Xylulose 5-phosphate (R01067, EC 2.2.1.1). Catalysed by transketolase: HU763_015705, HU763_015710, tkt.
Step 9: D-Fructose 6-phosphate <=> alpha-D-Glucose 6-phosphate. alpha-D-Glucose 6-phosphate <=> D-Fructose 6-phosphate (R13199, EC 5.3.1.9). Catalysed by glucose-6-phosphate isomerase: pgi (HU763_021005).
Step 10: alpha-D-Glucose 6-phosphate <=> beta-D-Glucose 6-phosphate (R02739, EC 5.3.1.9). Catalysed by glucose-6-phosphate isomerase: pgi.

## Citrate cycle (TCA cycle, Krebs cycle) (module M00009, complete in this genome)
Step 1: Acetyl-CoA + Oxaloacetate <=> Citrate. Citrate + CoA <=> Acetyl-CoA + H2O + Oxaloacetate (R00351, EC 2.3.3.1, 2.3.3.5). Catalysed by citrate synthase: gltA (HU763_016290); 2-methylcitrate synthase: prpC (HU763_009580).
Step 2: Citrate => Isocitrate. Citrate <=> cis-Aconitate + H2O (R01325, EC 4.2.1.3). Catalysed by aconitate hydratase: acnA (HU763_008555); aconitate hydratase 2 / 2-methylisocitrate dehydratase: acnB (HU763_009600). Then: Isocitrate <=> cis-Aconitate + H2O (R01900, EC 4.2.1.3). Catalysed by aconitate hydratase: acnA; aconitate hydratase 2 / 2-methylisocitrate dehydratase: acnB. Alternatively: Citrate <=> Isocitrate (R01324, EC 4.2.1.3). Catalysed by aconitate hydratase: acnA; aconitate hydratase 2 / 2-methylisocitrate dehydratase: acnB.
Step 3: Isocitrate => 2-Oxoglutarate. Isocitrate + NADP+ <=> Oxalosuccinate + NADPH + H+ (R01899, EC 1.1.1.42). Catalysed by isocitrate dehydrogenase: icd (HU763_015410), HU763_015415. Then: Oxalosuccinate <=> 2-Oxoglutarate + CO2 (R00268, EC 1.1.1.42). Catalysed by isocitrate dehydrogenase: icd, HU763_015415. Alternatively: Isocitrate + NADP+ <=> 2-Oxoglutarate + CO2 + NADPH + H+ (R00267, EC 1.1.1.42). Catalysed by isocitrate dehydrogenase: icd, HU763_015415.
Step 4: 2-Oxoglutarate + Enzyme N6-(lipoyl)lysine => [Dihydrolipoyllysine-residue succinyltransferase] S-succinyldihydrolipoyllysine. 2-Oxoglutarate + Thiamin diphosphate <=> 3-Carboxy-1-hydroxypropyl-ThPP + CO2 (R00621, EC 1.2.4.2). Catalysed by 2-oxoglutarate dehydrogenase E1 component: HU763_016265. Then: 3-Carboxy-1-hydroxypropyl-ThPP + Enzyme N6-(lipoyl)lysine <=> [Dihydrolipoyllysine-residue succinyltransferase] S-succinyldihydrolipoyllysine + Thiamin diphosphate (R03316, EC 1.2.4.2). Catalysed by 2-oxoglutarate dehydrogenase E1 component: HU763_016265. Alternatively: 2-Oxoglutarate + Enzyme N6-(lipoyl)lysine <=> [Dihydrolipoyllysine-residue succinyltransferase] S-succinyldihydrolipoyllysine + CO2 (R01700, EC 1.2.4.2). Catalysed by 2-oxoglutarate dehydrogenase E1 component: HU763_016265.
Step 5: [Dihydrolipoyllysine-residue succinyltransferase] S-succinyldihydrolipoyllysine => Succinyl-CoA + Enzyme N6-(dihydrolipoyl)lysine. Succinyl-CoA + Enzyme N6-(dihydrolipoyl)lysine <=> CoA + [Dihydrolipoyllysine-residue succinyltransferase] S-succinyldihydrolipoyllysine (R02570, EC 2.3.1.61). Catalysed by 2-oxoglutarate dehydrogenase E2 component (dihydrolipoamide succinyltransferase): odhB (HU763_016260).
Step 6: Enzyme N6-(dihydrolipoyl)lysine => Enzyme N6-(lipoyl)lysine. Enzyme N6-(dihydrolipoyl)lysine + NAD+ <=> Enzyme N6-(lipoyl)lysine + NADH + H+ (R07618, EC 1.8.1.4). Catalysed by dihydrolipoyl dehydrogenase: lpdA (HU763_016255), lpdA (HU763_017265), lpdA (HU763_024460).
Step 7: Succinyl-CoA <=> Succinate. ATP + Succinate + CoA <=> ADP + Orthophosphate + Succinyl-CoA (R00405, EC 6.2.1.5). Catalysed by succinyl-CoA synthetase alpha subunit: sucD (HU763_016245); succinyl-CoA synthetase beta subunit: sucC (HU763_016250). Alternatively: Succinyl-CoA + Acetate <=> Acetyl-CoA + Succinate (R10343, EC 2.8.3.18). Catalysed by succinyl-CoA:acetate CoA-transferase: HU763_000580.
Step 8: Succinate <=> Fumarate. Quinone + Succinate <=> Hydroquinone + Fumarate (R02164, EC 1.3.5.1). Catalysed by succinate dehydrogenase flavoprotein subunit: sdhA (HU763_016275); succinate dehydrogenase iron-sulfur subunit: HU763_016270; succinate dehydrogenase cytochrome b subunit: sdhC (HU763_016285); succinate dehydrogenase membrane anchor subunit: sdhD (HU763_016280).
Step 9: Fumarate <=> (S)-Malate. (S)-Malate <=> Fumarate + H2O (R01082, EC 4.2.1.2). Catalysed by fumarate hydratase, class I: HU763_019780; fumarate hydratase, class II: HU763_004780, HU763_007010.
Step 10: (S)-Malate => Oxaloacetate. (S)-Malate + NAD+ <=> Oxaloacetate + NADH + H+ (R00342, EC 1.1.1.37). Catalysed by malate dehydrogenase: HU763_003465. Alternatively: (S)-Malate + Quinone <=> Oxaloacetate + Hydroquinone (R00361, EC 1.1.5.4). Catalysed by malate dehydrogenase (quinone): mqo (HU763_004000), mqo (HU763_018070).

## Methylcitrate cycle (module M00982, complete in this genome)
Step 1: Oxaloacetate + Propanoyl-CoA <=> 2-Methylcitrate. 2-Methylcitrate + CoA <=> Propanoyl-CoA + Oxaloacetate + H2O (R00931, EC 2.3.3.5). Catalysed by 2-methylcitrate synthase: prpC.
Step 2: 2-Methylcitrate => 2-Methyl-trans-aconitate. 2-Methylcitrate <=> 2-Methyl-trans-aconitate + H2O (R11263, EC 4.2.1.117). Catalysed by 2-methylcitrate dehydratase (2-methyl-trans-aconitate forming): acnD (HU763_009585).
Step 3: 2-Methyl-trans-aconitate <=> (Z)-But-2-ene-1,2,3-tricarboxylate (R11264, EC 5.3.3.-). Catalysed by 2-methylaconitate isomerase: prpF (HU763_009590).
* Alternative to steps 2-3: 2-Methylcitrate => (Z)-But-2-ene-1,2,3-tricarboxylate. 2-Methylcitrate <=> (Z)-But-2-ene-1,2,3-tricarboxylate + H2O (R04424, EC 4.2.1.79). Catalysed by 2-methylcitrate dehydratase: prpD (HU763_009595).
Step 4: (Z)-But-2-ene-1,2,3-tricarboxylate <=> (2S,3R)-3-Hydroxybutane-1,2,3-tricarboxylate. (2S,3R)-3-Hydroxybutane-1,2,3-tricarboxylate <=> (Z)-But-2-ene-1,2,3-tricarboxylate + H2O (R04425, EC 4.2.1.99). Catalysed by aconitate hydratase 2 / 2-methylisocitrate dehydratase: acnB; aconitate hydratase A / 2-methylisocitrate dehydratase: acnA.
Step 5: (2S,3R)-3-Hydroxybutane-1,2,3-tricarboxylate <=> Succinate. (2S,3R)-3-Hydroxybutane-1,2,3-tricarboxylate <=> Pyruvate + Succinate (R00409, EC 4.1.3.30). Catalysed by isocitrate/methylisocitrate lyase: aceA (HU763_015890); methylisocitrate lyase: prpB (HU763_009575).
Step 6: Succinate <=> Fumarate. Reaction R02164 (sdhA, HU763_016270, sdhC, sdhD), as in step 8 of module M00009.
Step 7: Fumarate <=> (S)-Malate. Reaction R01082 (HU763_019780, HU763_004780, HU763_007010), as in step 9 of module M00009.
Step 8: (S)-Malate => Oxaloacetate. Reaction R00342 (HU763_003465), as in step 10 of module M00009. Alternatively: Reaction R00361 (mqo), as in step 10 of module M00009.

## Glycolysis, core module involving three-carbon compounds (module M00002, complete in this genome)
Step 1: Glycerone phosphate <=> D-Glyceraldehyde 3-phosphate. D-Glyceraldehyde 3-phosphate <=> Glycerone phosphate (R01015, EC 5.3.1.1). Catalysed by triosephosphate isomerase (TIM): tpiA (HU763_021090).
Step 2: D-Glyceraldehyde 3-phosphate <=> 3-Phospho-D-glyceroyl phosphate. D-Glyceraldehyde 3-phosphate + Orthophosphate + NAD+ <=> 3-Phospho-D-glyceroyl phosphate + NADH + H+ (R01061, EC 1.2.1.12). Catalysed by glyceraldehyde 3-phosphate dehydrogenase (phosphorylating): gap (HU763_005075), HU763_008735.
Step 3: 3-Phospho-D-glyceroyl phosphate <=> 3-Phospho-D-glycerate. ATP + 3-Phospho-D-glycerate <=> ADP + 3-Phospho-D-glyceroyl phosphate (R01512, EC 2.7.2.3). Catalysed by phosphoglycerate kinase: HU763_022240.
Step 4: 3-Phospho-D-glycerate <=> 2-Phospho-D-glycerate. 2-Phospho-D-glycerate <=> 3-Phospho-D-glycerate (R01518, EC 5.4.2.12). Catalysed by 2,3-bisphosphoglycerate-independent phosphoglycerate mutase: gpmI (HU763_022725).
Step 5: 2-Phospho-D-glycerate <=> Phosphoenolpyruvate. 2-Phospho-D-glycerate <=> Phosphoenolpyruvate + H2O (R00658, EC 4.2.1.11). Catalysed by enolase 1/2/3: eno (HU763_005930).
Step 6: Phosphoenolpyruvate => Pyruvate. ATP + Pyruvate <=> ADP + Phosphoenolpyruvate (R00200, EC 2.7.1.40). Catalysed by pyruvate kinase: pyk (HU763_016720), pyk (HU763_019770).

## Glyoxylate cycle (module M00012, complete in this genome)
Step 1: Acetyl-CoA + Oxaloacetate <=> Citrate. Reaction R00351 (gltA, prpC), as in step 1 of module M00009.
Step 2: Citrate => cis-Aconitate. Reaction R01325 (acnA, acnB), as in step 2 of module M00009.
Step 3: cis-Aconitate => Isocitrate. Reaction R01900 (acnA, acnB), as in step 2 of module M00009.
Step 4: Isocitrate => Glyoxylate. Isocitrate <=> Succinate + Glyoxylate (R00479, EC 4.1.3.1). Catalysed by isocitrate/methylisocitrate lyase: aceA.
Step 5: Acetyl-CoA + Glyoxylate <=> (S)-Malate. (S)-Malate + CoA <=> Acetyl-CoA + H2O + Glyoxylate (R00472, EC 2.3.3.9). Catalysed by malate synthase: HU763_001650, HU763_010470.
Step 6: (S)-Malate <=> Oxaloacetate. Reaction R00342 (HU763_003465), as in step 10 of module M00009.

## Entner-Doudoroff pathway, glucose-6P => glyceraldehyde-3P + pyruvate (module M00008, complete in this genome)
Step 1: beta-D-Glucose 6-phosphate => D-Glucono-1,5-lactone 6-phosphate. Reaction R02736 (zwf), as in step 1 of module M00004.
Step 2: D-Glucono-1,5-lactone 6-phosphate => 6-Phospho-D-gluconate. Reaction R02035 (pgl), as in step 2 of module M00004.
Step 3: 6-Phospho-D-gluconate => 2-Dehydro-3-deoxy-6-phospho-D-gluconate. 6-Phospho-D-gluconate <=> 2-Dehydro-3-deoxy-6-phospho-D-gluconate + H2O (R02036, EC 4.2.1.12). Catalysed by phosphogluconate dehydratase: edd (HU763_005080).
Step 4: 2-Dehydro-3-deoxy-6-phospho-D-gluconate <=> D-Glyceraldehyde 3-phosphate + Pyruvate (R05605, EC 4.1.2.14). Catalysed by 2-dehydro-3-deoxyphosphogluconate aldolase / (4S)-4-hydroxy-2-oxoglutarate aldolase: HU763_005150.

## Glycine cleavage system (module M00621, complete in this genome)
Step 1: Glycine + Lipoylprotein <=> [Protein]-S8-aminomethyldihydrolipoyllysine + CO2 (R03425, EC 1.4.4.2). Catalysed by glycine cleavage system P protein (glycine dehydrogenase): gcvP (HU763_004980), gcvP (HU763_023520).
Step 2: [Protein]-S8-aminomethyldihydrolipoyllysine + Tetrahydrofolate <=> Dihydrolipoylprotein + 5,10-Methylenetetrahydrofolate + Ammonia (R04125, EC 2.1.2.10). Catalysed by glycine cleavage system T protein (aminomethyltransferase): gcvT (HU763_004970), gcvT (HU763_023530).
Step 3: Dihydrolipoylprotein => Lipoylprotein. Dihydrolipoylprotein + NAD+ <=> Lipoylprotein + NADH + H+ (R03815, EC 1.8.1.4). Catalysed by dihydrolipoyl dehydrogenase: lpdA.
Step 4: From the substrate of step 2: Glycine + Tetrahydrofolate => Ammonia + 5,10-Methylenetetrahydrofolate. Glycine + Tetrahydrofolate + NAD+ <=> 5,10-Methylenetetrahydrofolate + Ammonia + CO2 + NADH + H+ (R01221, EC 1.4.1.27). Catalysed by glycine cleavage system P protein (glycine dehydrogenase): gcvP; dihydrolipoyl dehydrogenase: lpdA; glycine cleavage system T protein (aminomethyltransferase): gcvT; glycine cleavage system H protein: gcvH (HU763_004985), gcvH (HU763_023525).

## Serine biosynthesis, glycerate-3P => serine (module M00020, complete in this genome)
Step 1: 3-Phospho-D-glycerate => 3-Phosphonooxypyruvate. 3-Phospho-D-glycerate + NAD+ <=> 3-Phosphonooxypyruvate + NADH + H+ (R01513, EC 1.1.1.95). Catalysed by D-3-phosphoglycerate dehydrogenase / 2-oxoglutarate reductase: serA (HU763_023320).
Step 2: 3-Phosphonooxypyruvate => O-Phospho-L-serine. O-Phospho-L-serine + 2-Oxoglutarate <=> 3-Phosphonooxypyruvate + L-Glutamate (R04173, EC 2.6.1.52). Catalysed by phosphoserine aminotransferase: serC (HU763_007075).
Step 3: O-Phospho-L-serine => L-Serine. O-Phospho-L-serine + H2O <=> L-Serine + Orthophosphate (R00582, EC 3.1.3.3). Catalysed by phosphoserine phosphatase: serB (HU763_021995).

## Cysteine biosynthesis, serine => cysteine (module M00021, complete in this genome)
Step 1: L-Serine => O-Acetyl-L-serine. L-Serine + Acetyl-CoA <=> O-Acetyl-L-serine + CoA (R00586, EC 2.3.1.30). Catalysed by serine O-acetyltransferase: HU763_001040, cysE (HU763_004440), HU763_012150.
Step 2: O-Acetyl-L-serine + Hydrogen sulfide => L-Cysteine. O-Acetyl-L-serine + Hydrogen sulfide <=> L-Cysteine + Acetate (R00897, EC 2.5.1.47). Catalysed by cysteine synthase: cysK (HU763_017860).

## Reductive pentose phosphate cycle (Calvin cycle) (module M00165, partly present)
Step 1: CO2 + D-Ribulose 1,5-bisphosphate => 3-Phospho-D-glycerate. Reaction R00024. No gene is listed for this step.
Step 2: 3-Phospho-D-glycerate <=> 3-Phospho-D-glyceroyl phosphate. Reaction R01512 (HU763_022240), as in step 3 of module M00002.
Step 3: 3-Phospho-D-glyceroyl phosphate <=> D-Glyceraldehyde 3-phosphate. Reaction R01061 (gap, HU763_008735), as in step 2 of module M00002.
Step 4: D-Glyceraldehyde 3-phosphate <=> Glycerone phosphate. Reaction R01015 (tpiA), as in step 1 of module M00002.
Step 5: D-Glyceraldehyde 3-phosphate + Glycerone phosphate <=> D-Fructose 1,6-bisphosphate. D-Fructose 1,6-bisphosphate <=> Glycerone phosphate + D-Glyceraldehyde 3-phosphate (R01068, EC 4.1.2.13). Catalysed by fructose-bisphosphate aldolase, class II: fba (HU763_022225).
Step 6: D-Fructose 1,6-bisphosphate => D-Fructose 6-phosphate. D-Fructose 1,6-bisphosphate + H2O <=> D-Fructose 6-phosphate + Orthophosphate (R00762, EC 3.1.3.11). Catalysed by fructose-1,6-bisphosphatase I: HU763_022645.
Step 7: D-Fructose 6-phosphate + D-Glyceraldehyde 3-phosphate <=> D-Erythrose 4-phosphate + D-Xylulose 5-phosphate. Reaction R01067 (HU763_015705, HU763_015710, tkt), as in step 8 of module M00004.
Step 8: D-Erythrose 4-phosphate + Glycerone phosphate => Sedoheptulose 1,7-bisphosphate. Sedoheptulose 1,7-bisphosphate <=> Glycerone phosphate + D-Erythrose 4-phosphate (R01829, EC 4.1.2.13). Catalysed by fructose-bisphosphate aldolase, class II: fba.
Step 9: From the product of step 7: D-Erythrose 4-phosphate + D-Fructose 6-phosphate <=> Sedoheptulose 7-phosphate + D-Glyceraldehyde 3-phosphate. Reaction R08575 (tal), as in step 7 of module M00004.
Step 10: From the product of step 8: Sedoheptulose 1,7-bisphosphate => Sedoheptulose 7-phosphate. Reaction R01845. No gene is listed for this step.
Step 11: Sedoheptulose 7-phosphate + D-Glyceraldehyde 3-phosphate <=> D-Ribose 5-phosphate + D-Xylulose 5-phosphate. Reaction R01641 (HU763_015705, HU763_015710, tkt), as in step 6 of module M00004.
Step 12: D-Ribose 5-phosphate <=> D-Ribulose 5-phosphate. Reaction R01056 (rpiA), as in step 5 of module M00004.
Step 13: From the product of step 11: D-Xylulose 5-phosphate <=> D-Ribulose 5-phosphate. Reaction R01529 (rpe), as in step 4 of module M00004.
Step 14: D-Ribulose 5-phosphate => D-Ribulose 1,5-bisphosphate. Reaction R01523. No gene is listed for this step.

## Reductive citrate cycle (Arnon-Buchanan cycle) (module M00173, partly present)
Step 1: Acetyl-CoA <=> Pyruvate. Reaction R01196 or R10866. No gene is listed for this step.
Step 2: Pyruvate => Phosphoenolpyruvate. ATP + Pyruvate + H2O <=> AMP + Phosphoenolpyruvate + Orthophosphate (R00199, EC 2.7.9.2). Catalysed by pyruvate, water dikinase: ppsA (HU763_008395).
Step 3: Phosphoenolpyruvate => Oxaloacetate. Orthophosphate + Oxaloacetate <=> H2O + Phosphoenolpyruvate + CO2 (R00345, EC 4.1.1.31). Catalysed by phosphoenolpyruvate carboxylase: ppc (HU763_005660).
* Alternative to steps 2-3: Pyruvate => Oxaloacetate. ATP + Pyruvate + HCO3- <=> ADP + Orthophosphate + Oxaloacetate (R00344, EC 6.4.1.1). Catalysed by pyruvate carboxylase subunit A: HU763_024320; pyruvate carboxylase subunit B: oadA (HU763_024315).
Step 4: Oxaloacetate <=> (S)-Malate. Reaction R00342 (HU763_003465), as in step 10 of module M00009.
Step 5: (S)-Malate <=> Fumarate. Reaction R01082 (HU763_019780, HU763_004780, HU763_007010), as in step 9 of module M00009.
Step 6: Fumarate <=> Succinate. Reaction R02164 (sdhA, HU763_016270, sdhC, sdhD), as in step 8 of module M00009.
Step 7: Succinate <=> Succinyl-CoA. Reaction R00405 (sucD, sucC), as in step 7 of module M00009.
Step 8: Succinyl-CoA <=> 2-Oxoglutarate. Reaction R01197. No gene is listed for this step.
Step 9: 2-Oxoglutarate <=> Isocitrate. Reaction R00267 (icd, HU763_015415), as in step 3 of module M00009.
Step 10: Isocitrate => cis-Aconitate. Reaction R01900 (acnA, acnB), as in step 2 of module M00009.
Step 11: cis-Aconitate => Citrate. Reaction R01325 (acnA, acnB), as in step 2 of module M00009.
Step 12: Citrate => (3S)-Citryl-CoA. Reaction R01322. No gene is listed for this step.
Step 13: (3S)-Citryl-CoA => Oxaloacetate + Acetyl-CoA. Reaction R00354. No gene is listed for this step.

## Formaldehyde assimilation, serine pathway (module M00346, partly present)
Step 1: Glycine => L-Serine. 5,10-Methylenetetrahydrofolate + Glycine + H2O <=> Tetrahydrofolate + L-Serine (R00945, EC 2.1.2.1). Catalysed by glycine hydroxymethyltransferase: HU763_001490, HU763_003530, HU763_022810.
Step 2: L-Serine => Hydroxypyruvate. Reaction R00588. No gene is listed for this step.
Step 3: Hydroxypyruvate => D-Glycerate. D-Glycerate + NAD+ <=> Hydroxypyruvate + NADH + H+ (R01388, EC 1.1.1.29). Catalysed by glycerate dehydrogenase: HU763_004060.
Step 4: D-Glycerate => 2-Phospho-D-glycerate. D-Glycerate + ATP <=> 2-Phospho-D-glycerate + ADP (R08572, EC 2.7.1.165). Catalysed by glycerate 2-kinase: HU763_016715.
Step 5: 2-Phospho-D-glycerate <=> Phosphoenolpyruvate. Reaction R00658 (eno), as in step 5 of module M00002.
Step 6: Phosphoenolpyruvate => Oxaloacetate. Reaction R00345 (ppc), as in step 3 of module M00173.
Step 7: Oxaloacetate <=> (S)-Malate. Reaction R00342 (HU763_003465), as in step 10 of module M00009.
Step 8: (S)-Malate => L-Malyl-CoA. Reaction R01256. No gene is listed for this step.
Step 9: L-Malyl-CoA <=> Glyoxylate. Reaction R00473. No gene is listed for this step.
Step 10: Glyoxylate => Glycine. Reaction R00588. No gene is listed for this step.

## Further reactions
* Acetyl-CoA => Malonyl-CoA. ATP + Acetyl-CoA + HCO3- <=> ADP + Orthophosphate + Malonyl-CoA (R00742, EC 6.4.1.2). Catalysed by acetyl-CoA carboxylase, biotin carboxylase subunit: accC (HU763_002945); acetyl-CoA carboxylase carboxyl transferase subunit alpha: HU763_005910; acetyl-CoA carboxylase carboxyl transferase subunit beta: accD (HU763_007910); acetyl-CoA carboxylase biotin carboxyl carrier protein: accB (HU763_002950).
* 3-Hydroxypropionyl-CoA => Propenoyl-CoA. 3-Hydroxypropionyl-CoA <=> Propenoyl-CoA + H2O (R03045, EC 4.2.1.17). Catalysed by 3-hydroxyacyl-CoA dehydrogenase / enoyl-CoA hydratase / 3-hydroxybutyryl-CoA epimerase / enoyl-CoA isomerase: fadB (HU763_008665).
* Crotonoyl-CoA <=> (S)-3-Hydroxybutanoyl-CoA. (S)-3-Hydroxybutanoyl-CoA <=> Crotonoyl-CoA + H2O (R03026, EC 4.2.1.17). Catalysed by 3-hydroxyacyl-CoA dehydrogenase / enoyl-CoA hydratase / 3-hydroxybutyryl-CoA epimerase / enoyl-CoA isomerase: fadB.
* (S)-3-Hydroxybutanoyl-CoA <=> Acetoacetyl-CoA. (S)-3-Hydroxybutanoyl-CoA + NAD+ <=> Acetoacetyl-CoA + NADH + H+ (R01975, EC 1.1.1.35). Catalysed by 3-hydroxyacyl-CoA dehydrogenase / enoyl-CoA hydratase / 3-hydroxybutyryl-CoA epimerase / enoyl-CoA isomerase: fadB.
* Acetoacetyl-CoA <=> Acetyl-CoA. 2 Acetyl-CoA <=> CoA + Acetoacetyl-CoA (R00238, EC 2.3.1.9). Catalysed by acetyl-CoA C-acetyltransferase: HU763_003060, HU763_009110, HU763_010435, HU763_020625.
* alpha-D-Glucose => alpha-D-Glucose 6-phosphate. ATP + alpha-D-Glucose <=> ADP + alpha-D-Glucose 6-phosphate (R01786, EC 2.7.1.2). Catalysed by glucokinase: HU763_005085.
* Hydrogen peroxide => Oxygen. 2 Hydrogen peroxide <=> Oxygen + 2 H2O (R00009, EC 1.11.1.6). Catalysed by catalase: katE (HU763_000380), HU763_002385, HU763_011470.
* Acetyl phosphate <=> Acetyl-CoA. Acetyl-CoA + Orthophosphate <=> CoA + Acetyl phosphate (R00230, EC 2.3.1.8). Catalysed by phosphate acetyltransferase: pta (HU763_004105).
* Acetate => Acetyl-CoA. ATP + Acetate + CoA <=> AMP + Diphosphate + Acetyl-CoA (R00235, EC 6.2.1.1). Catalysed by acetyl-CoA synthetase: HU763_009100, acs (HU763_017390), acs (HU763_021010).
* 10-Formyltetrahydrofolate => 5,10-Methenyltetrahydrofolate. 5,10-Methenyltetrahydrofolate + H2O <=> 10-Formyltetrahydrofolate + H+ (R01655, EC 3.5.4.9). Catalysed by methylenetetrahydrofolate dehydrogenase (NADP+) / methenyltetrahydrofolate cyclohydrolase: folD (HU763_009375).
* 5,10-Methenyltetrahydrofolate => 5,10-Methylenetetrahydrofolate. 5,10-Methylenetetrahydrofolate + NADP+ <=> 5,10-Methenyltetrahydrofolate + NADPH (R01220, EC 1.5.1.5). Catalysed by methylenetetrahydrofolate dehydrogenase (NADP+) / methenyltetrahydrofolate cyclohydrolase: folD.
* 5,10-Methylenetetrahydrofolate => 5-Methyltetrahydrofolate. 5-Methyltetrahydrofolate + NAD+ <=> 5,10-Methylenetetrahydrofolate + NADH + H+ (R07168, EC 1.5.1.54). Catalysed by methylenetetrahydrofolate reductase (NADH): HU763_020635, metF (HU763_022310).
* Propanoyl-CoA => Propenoyl-CoA. Electron-transferring flavoprotein + Propanoyl-CoA <=> Reduced electron-transferring flavoprotein + Propenoyl-CoA (R04432, EC 1.3.8.1). Catalysed by butyryl-CoA dehydrogenase: HU763_009115.
* 3-Oxopropanoate => Acetyl-CoA. 3-Oxopropanoate + CoA + NAD+ <=> Acetyl-CoA + CO2 + NADH + H+ (R00705, EC 1.2.1.18, 1.2.1.27). Catalysed by malonate-semialdehyde dehydrogenase (acetylating) / methylmalonate-semialdehyde dehydrogenase: HU763_003135, HU763_020820.
* 3-Oxopropanoate => Acetyl-CoA. 3-Oxopropanoate + CoA + NADP+ <=> Acetyl-CoA + CO2 + NADPH + H+ (R00706, EC 1.2.1.18). Catalysed by malonate-semialdehyde dehydrogenase (acetylating) / methylmalonate-semialdehyde dehydrogenase: HU763_003135, HU763_020820.
* Oxaloacetate => Phosphoenolpyruvate. ATP + Oxaloacetate <=> ADP + Phosphoenolpyruvate + CO2 (R00341, EC 4.1.1.49). Catalysed by phosphoenolpyruvate carboxykinase (ATP): HU763_001165.
* (S)-Malate <=> Pyruvate + CO2. (S)-Malate + NADP+ <=> Pyruvate + CO2 + NADPH + H+ (R00216, EC 1.1.1.40). Catalysed by malate dehydrogenase (oxaloacetate-decarboxylating)(NADP+): HU763_022950.
* D-Ribose 5-phosphate <=> 5-Phospho-alpha-D-ribose 1-diphosphate. ATP + D-Ribose 5-phosphate <=> AMP + 5-Phospho-alpha-D-ribose 1-diphosphate (R01049, EC 2.7.6.1). Catalysed by ribose-phosphate pyrophosphokinase: HU763_003880, prs (HU763_011165).
* L-Glutamate => L-threo-3-Methylaspartate. L-threo-3-Methylaspartate <=> L-Glutamate (R00262, EC 5.4.99.1). Catalysed by methylaspartate mutase sigma subunit: HU763_000920; methylaspartate mutase epsilon subunit: HU763_000905.
* Pyruvate => Acetyl-CoA. Pyruvate + CoA + NAD+ <=> Acetyl-CoA + CO2 + NADH + H+ (R00209, EC 1.2.1.104). Catalysed by pyruvate dehydrogenase E1 component: aceE (HU763_001560); dihydrolipoyl dehydrogenase: lpdA; pyruvate dehydrogenase E2 component (dihydrolipoyllysine-residue acetyltransferase): aceF (HU763_001555), HU763_002920.
* Crotonoyl-CoA => Butanoyl-CoA. Butanoyl-CoA + NAD+ <=> Crotonoyl-CoA + NADH + H+ (R01171, EC 1.3.1.44). Catalysed by enoyl-[acyl-carrier protein] reductase / trans-2-enoyl-CoA reductase (NAD+): HU763_020620.
* Butanoyl-CoA => Crotonoyl-CoA. Butanoyl-CoA + FAD <=> FADH2 + Crotonoyl-CoA (R01175, EC 1.3.8.1). Catalysed by butyryl-CoA dehydrogenase: HU763_009115.
* (S)-3-Hydroxybutanoyl-CoA <=> Acetoacetyl-CoA. (S)-3-Hydroxybutanoyl-CoA + NADP+ <=> Acetoacetyl-CoA + NADPH + H+ (R01976, EC 1.1.1.157). Catalysed by 3-hydroxybutyryl-CoA dehydrogenase: HU763_010430, paaC (HU763_012600).
* D-Glyceraldehyde 3-phosphate => 3-Phospho-D-glycerate. D-Glyceraldehyde 3-phosphate + NADP+ + H2O <=> 3-Phospho-D-glycerate + NADPH + H+ (R01058, EC 1.2.1.9). Catalysed by glyceraldehyde-3-phosphate dehydrogenase (NADP+): HU763_012945.
* 2-Oxoglutarate => Succinyl-CoA. 2-Oxoglutarate + CoA + NAD+ <=> Succinyl-CoA + CO2 + NADH + H+ (R08549, EC 1.2.1.105). Catalysed by 2-oxoglutarate dehydrogenase E1 component: HU763_016265; dihydrolipoyl dehydrogenase: lpdA; 2-oxoglutarate dehydrogenase E2 component (dihydrolipoamide succinyltransferase): odhB.
* alpha-D-Glucose 6-phosphate <=> beta-D-Fructose 6-phosphate (R02740, EC 5.3.1.9). Catalysed by glucose-6-phosphate isomerase: pgi.
* L-Serine => Ammonia + Pyruvate. L-Serine <=> Pyruvate + Ammonia (R00220, EC 4.3.1.17, 4.3.1.19). Catalysed by L-serine dehydratase: HU763_001380, HU763_004975, HU763_012190; threonine dehydratase: eutB (HU763_003770), HU763_012375, ilvA (HU763_012960), ilvA (HU763_023290); L-serine/L-threonine ammonia-lyase: HU763_011715.
* Ammonia => Carbamoyl phosphate. ATP + Ammonia + HCO3- <=> ADP + Carbamoyl phosphate + H2O (R00150, EC 2.7.2.2). Catalysed by carbamate kinase: arcC (HU763_005025).
* Formate => CO2. Formate + NAD+ <=> H+ + CO2 + NADH (R00519, EC 1.17.1.9). Catalysed by formate dehydrogenase major subunit: fdnG (HU763_002610), fdhF (HU763_008975); formate dehydrogenase iron-sulfur subunit: fdxH (HU763_002615), HU763_008970; formate dehydrogenase subunit delta: HU763_008980; formate dehydrogenase subunit gamma: HU763_002620, HU763_008965.
* D-Gluconic acid => 6-Phospho-D-gluconate. ATP + D-Gluconic acid <=> ADP + 6-Phospho-D-gluconate (R01737, EC 2.7.1.12). Catalysed by gluconokinase: HU763_012845.
* Formaldehyde => Formate. S-Formylglutathione + H2O <=> Formate + Glutathione (R00527, EC 3.1.2.12). Catalysed by S-formylglutathione hydrolase: fghA (HU763_005955).
* Formaldehyde => Formate. Formaldehyde + NAD+ + H2O <=> Formate + NADH + H+ (R00604, EC 1.2.1.46). Catalysed by glutathione-independent formaldehyde dehydrogenase: fdhA (HU763_001520), HU763_014210.
* Formaldehyde => Formate. S-(Hydroxymethyl)glutathione + NAD+ <=> S-Formylglutathione + NADH + H+ (R06983, EC 1.1.1.284). Catalysed by S-(hydroxymethyl)glutathione dehydrogenase / alcohol dehydrogenase: HU763_005950.

## Modules complete in this genome
* Serine biosynthesis, glycerate-3P => serine (M00020)
* Cysteine biosynthesis, serine => cysteine (M00021)
* Citrate cycle, first carbon oxidation, oxaloacetate => 2-oxoglutarate (M00010)
* Citrate cycle, second carbon oxidation, 2-oxoglutarate => oxaloacetate (M00011)
* Glyoxylate cycle (M00012)
* Glycolysis, core module involving three-carbon compounds (M00002)
* Pentose phosphate pathway (Pentose phosphate cycle) (M00004)
* PRPP biosynthesis, ribose-5P => PRPP (M00005)
* Pentose phosphate pathway, oxidative phase, glucose-6P => ribulose-5P (M00006)
* Pentose phosphate pathway, non-oxidative phase, fructose-6P => ribose-5P (M00007)
* Entner-Doudoroff pathway, glucose-6P => glyceraldehyde-3P + pyruvate (M00008)
* Citrate cycle (TCA cycle, Krebs cycle) (M00009)
* Glycine cleavage system (M00621)
* CAM (Crassulacean acid metabolism), dark (M00168)
* Pyruvate oxidation, pyruvate => acetyl-CoA (M00307)
* Methylcitrate cycle (M00982)
